Primary bile acid biosynthesis in [Clostridium] sp. CAG:169 (metagenomic species pangenome msp_0357)
Subsystem of Gut microbiome atlas model msp_0357, a genome-scale metabolic model of [Clostridium] sp. CAG:169 (metagenomic species pangenome msp_0357). It holds 4 reactions.
The model file names no subsystems; reactions are grouped by the subsystem or pathway that their identifiers have in BiGG, VMH, KEGG or MetaCyc, so a group may be only a fragment of its pathway.

1. Taurocholate amidohydrolase, EC 3.5.1.24
   H2O + Taurocholate <=> Taurine + Cholate  (cytosol)

2. chenodeoxycholoyltaurine amidohydrolase, EC 3.5.1.24, 3.5.1.74
   H2O + Taurochenodeoxycholate <=> Taurine + Chenodiol  (cytosol)

3. Glycochenodeoxycholate amidohydrolase, EC 3.5.1.24
   H2O + Glycochenodeoxycholate <=> Glycine + Chenodiol  (cytosol)

4. Glycocholate amidohydrolase, EC 3.5.1.24
   H2O + Glycocholate <=> Glycine + Cholate  (cytosol)